SRR9275525.asm1 (Gibbons-Lab/2021_microbiome_course_data): Inorganic Ion Transport and Metabolism
Organism: an organism or community that the file does not name
46 reactions and 46 genes.
The model file names no subsystems; reactions are grouped by the subsystem or pathway that their identifiers have in BiGG, VMH, KEGG or MetaCyc, so a group may be only a fragment of its pathway.

reaction | equation | compartment | EC | gene rule | PMID
Copper (Cu+2) ABC transporter (periplasm) | ATP [cytosol] + Copper [cytosol] + H2O [cytosol] => ADP [cytosol] + Copper [periplasm] + H+ [cytosol] + Phosphate [cytosol] | several | 3.6.3.4 | k141_29_32 or k141_9_17 | -
Iron (II) transport via ABC system (periplasm) | ATP [cytosol] + Fe2+ [periplasm] + H2O [cytosol] => ADP [cytosol] + Fe2+ [cytosol] + H+ [cytosol] + Phosphate [cytosol] | several | - | k141_17_52 or (k141_15_208 and k141_15_209) | -
Iron (II) transport in via proton symport (periplasm) | Fe2+ [periplasm] + H+ [periplasm] => Fe2+ [cytosol] + H+ [cytosol] | several | - | k141_18_16 | -
Iron transport from ferric-dicitrate via ABC system (periplasm) | ATP [cytosol] + Fe(III)dicitrate [periplasm] + H2O [cytosol] => ADP [cytosol] + 2 Citrate [cytosol] + Iron (Fe3+) [cytosol] + H+ [cytosol] + Phosphate [cytosol] | several | - | k141_17_31 or k141_28_18 or k141_28_71 | -
Fe-enterobactin transport via ABC system (periplasm) | ATP [cytosol] + Fe-enterobactin [periplasm] + H2O [cytosol] => ADP [cytosol] + Fe-enterobactin [cytosol] + H+ [cytosol] + Phosphate [cytosol] | several | 3.6.3.34 | - | -
Fe-enterobactin reduction (Fe(III)-unloading) | FADH2 + 2 Fe-enterobactin => 2 Enterochelin + FAD + 2 Fe2+ + 2 H+ | cytosol | - | - | -
Enterochelin transport (secretion periplasm) | Enterochelin [periplasm] + H+ [periplasm] => Enterochelin [extracellular space] + H+ [cytosol] | several | - | - | -
Ferroxidase | 4 Fe2+ + 4 H+ + O2 => 4 Iron (Fe3+) + 2 H2O | periplasm | 1.16.3.1 | - | -
Iron (III) transport via ABC system (periplasm to cytoplasm) | ATP [cytosol] + Iron (Fe3+) [periplasm] + H2O [cytosol] => ADP [cytosol] + Iron (Fe3+) [cytosol] + H+ [cytosol] + Phosphate [cytosol] | several | 3.6.3.30 | k141_33_74 or (k141_17_278 and k141_33_74) | -
Hydrogen sulfide oxidation | Hydrogen sulfide + 2 O2 => 2 H+ + Sulfate | cytosol | - | none (spontaneous) | -
Mercury (Hg+2) ABC transporter (periplasm) | ATP [cytosol] + H2O [cytosol] + Mercury charged 2 [cytosol] => ADP [cytosol] + H+ [cytosol] + Mercury charged 2 [periplasm] + Phosphate [cytosol] | several | - | k141_29_32 or k141_9_17 | -
Magnesium (Mg+2) ABC transporter (ubtake, periplasm) | ATP [cytosol] + H2O [cytosol] + Magnesium [periplasm] => ADP [cytosol] + H+ [cytosol] + Magnesium [cytosol] + Phosphate [cytosol] | several | 3.6.3.2 | k141_25_13 or k141_33_144 | -
Sodium proton antiporter (H:NA is 2) (periplasm) | 2 H+ [periplasm] + Sodium [cytosol] => 2 H+ [cytosol] + Sodium [periplasm] | several | - | k141_17_76 | -
Sodium transport out via proton antiport (cytoplasm to periplasm) | H+ [periplasm] + Sodium [cytosol] => H+ [cytosol] + Sodium [periplasm] | several | - | k141_14_36 or k141_25_10 | -
Ammonia reversible transport (periplasm) | Ammonium [periplasm] <=> Ammonium [cytosol] | several | - | k141_14_37 (can also be spontaneous) | -
O2 transport via diffusion (periplasm) | O2 [periplasm] <=> O2 [cytosol] | several | - | none (spontaneous) | -
Phosphate transport via ABC system (uptake, periplasm) | ATP [cytosol] + H2O [cytosol] + Phosphate [periplasm] => ADP [cytosol] + H+ [cytosol] + 2 Phosphate [cytosol] | several | 3.6.3.27 | (k141_6_24 and k141_6_26) or (k141_6_24 and k141_6_25 and k141_6_26) or (k141_6_23 and k141_6_24 and k141_6_25 and k141_6_26) | -
Salmochelin S4 Fe III transport via ABC system periplasm | ATP [cytosol] + H2O [cytosol] + Salmochelin-S4-Fe-III [periplasm] => ADP [cytosol] + H+ [cytosol] + Phosphate [cytosol] + Salmochelin-S4-Fe-III [cytosol] | several | - | - | -
Salmochelin S4 Fe III reduction Fe III unloading | FADH2 + 2 Salmochelin-S4-Fe-III => FAD + 2 Fe2+ + 4 H+ + 2 Salmochelin-S4 | cytosol | - | - | -
Salmochelin S4 transport secretion periplasm | H+ [periplasm] + Salmochelin-S4 [periplasm] => H+ [cytosol] + Salmochelin-S4 [extracellular space] | several | - | - | -
Selenite transport via diffusion, cytosol | Selenite [extracellular space] <=> Selenite [cytosol] | several | - | - | -
Selenatenate transport via ABC system (periplasm) | ATP [cytosol] + H2O [cytosol] + Selenate [periplasm] => ADP [cytosol] + H+ [cytosol] + Phosphate [cytosol] + Selenate [cytosol] | several | - | k141_17_191 or k141_17_221 or k141_33_74 or (k141_21_14 and k141_33_74) | -
SELt | Selenate [extracellular space] <=> Selenate [cytosol] | several | - | - | -
Selenate transport via proton symport (periplasm) | 2 H+ [periplasm] + Selenate [periplasm] => 2 H+ [cytosol] + Selenate [cytosol] | several | - | k141_17_221 | -
Selenite ABC transporter (periplasm) | ATP [cytosol] + H2O [cytosol] + Selenite [periplasm] => ADP [cytosol] + H+ [cytosol] + Phosphate [cytosol] + Selenite [cytosol] | several | - | k141_17_221 | -
Selenite transport via proton symport (periplasm) | H+ [periplasm] + Selenite [periplasm] => H+ [cytosol] + Selenite [cytosol] | several | - | k141_17_221 | -
Sulfate transport via ABC system (periplasm) | ATP [cytosol] + H2O [cytosol] + Sulfate [periplasm] => ADP [cytosol] + H+ [cytosol] + Phosphate [cytosol] + Sulfate [cytosol] | several | 3.6.3.25 | k141_15_104 or k141_17_164 or k141_17_209 or k141_17_221 or k141_17_63 or k141_25_53 or k141_32_2 or (k141_21_14 and k141_33_74) | -
Thiosulfate transport via ABC system (periplasm) | ATP [cytosol] + H2O [cytosol] + Thiosulfate [periplasm] => ADP [cytosol] + H+ [cytosol] + Phosphate [cytosol] + Thiosulfate [cytosol] | several | 3.6.3.25 | k141_15_104 or k141_17_209 or k141_17_221 or k141_17_63 or k141_32_2 or (k141_21_14 and k141_33_74) | -
Cadmium (Cd+2) ABC transporter (periplasm) | ATP [cytosol] + Cadmium [cytosol] + H2O [cytosol] => ADP [cytosol] + Cadmium [periplasm] + H+ [cytosol] + Phosphate [cytosol] | several | 3.6.3.3, 3.6.3.46 | k141_29_32 or k141_9_17 | -
Cadmium (+2) transport in via permease (no H+) | Cadmium [periplasm] => Cadmium [cytosol] | several | - | - | -
Cadmium (Cd+2) transport out via proton antiport (periplasm) | Cadmium [cytosol] + H+ [periplasm] => Cadmium [periplasm] + H+ [cytosol] | several | - | k141_33_81 | -
Chloride transport out via proton antiport (2:1) (periplasm) | 2 Chloride [cytosol] + H+ [periplasm] => 2 Chloride [periplasm] + H+ [cytosol] | several | - | k141_25_29 or k141_29_21 | -
Chloride ion transport in via diffusion (periplasm) | Chloride [periplasm] => Chloride [cytosol] | several | - | k141_29_21 | -
Cobalt (Co+2) ABC transporter (periplasm) | ATP [cytosol] + Co2+ [cytosol] + H2O [cytosol] => ADP [cytosol] + Co2+ [periplasm] + H+ [cytosol] + Phosphate [cytosol] | several | - | k141_29_32 or k141_9_17 or (k141_14_130 and k141_28_77) | -
Cobalt II transport via ABC system periplasm I | ATP [cytosol] + Co2+ [periplasm] + H2O [cytosol] => ADP [cytosol] + Co2+ [cytosol] + H+ [cytosol] + Phosphate [cytosol] | several | - | k141_17_66 or (k141_14_130 and k141_28_77) | -
Cobalt (Co+2) transport out via proton antiport (periplasm) | Co2+ [cytosol] + H+ [periplasm] => Co2+ [periplasm] + H+ [cytosol] | several | - | k141_33_81 | -
Potassium transport in via proton symport (periplasm) | H+ [periplasm] + Potassium [periplasm] => H+ [cytosol] + Potassium [cytosol] | several | - | k141_21_53 or k141_28_82 | -
Potassium transport out via proton antiport (periplasm) | H+ [periplasm] + Potassium [cytosol] => H+ [cytosol] + Potassium [periplasm] | several | - | k141_14_36 | -
Manganese (Mn+2) transport out via proton antiport (periplasm) | H+ [periplasm] + Manganese [cytosol] => H+ [cytosol] + Manganese [periplasm] | several | - | k141_33_81 | -
Manganese Mn2 transport via ABC system periplasm | ATP [cytosol] + H2O [cytosol] + Manganese [periplasm] => ADP [cytosol] + H+ [cytosol] + Manganese [cytosol] + Phosphate [cytosol] | several | 3.6.3.35 | k141_15_208 or k141_28_18 or (k141_15_208 and k141_15_209) | -
Nickle (Ni+2) ABC transporter (periplasm) | ATP [cytosol] + H2O [cytosol] + Nickel [cytosol] => ADP [cytosol] + H+ [cytosol] + Nickel [periplasm] + Phosphate [cytosol] | several | 3.6.3.24 | k141_17_194 or k141_29_32 or k141_9_17 | -
Nickel transport via ABC system (uptake, periplasm) | ATP [cytosol] + H2O [cytosol] + Nickel [periplasm] => ADP [cytosol] + H+ [cytosol] + Nickel [cytosol] + Phosphate [cytosol] | several | 3.6.3.24 | k141_17_66 or k141_33_135 or k141_33_144 or (k141_14_130 and k141_28_77) or (k141_17_194 and k141_17_197) or (k141_33_103 and k141_33_137) or (k141_15_121 and k141_17_197 and k141_33_137) or (k141_17_194 and k141_17_197 and k141_17_198 and k141_33_137) | -
Nickle (Ni+2) transport out via proton antiport (periplasm) | H+ [periplasm] + Nickel [cytosol] => H+ [cytosol] + Nickel [periplasm] | several | - | k141_33_81 | -
Zinc (Zn+2) ABC transporter, efflux (periplasm) | ATP [cytosol] + H2O [cytosol] + Zinc [cytosol] => ADP [cytosol] + H+ [cytosol] + Phosphate [cytosol] + Zinc [periplasm] | several | 3.6.3.5 | k141_29_32 or k141_9_17 | -
Zinc (Zn+2) transport via ABC system (periplasm) | ATP [cytosol] + H2O [cytosol] + Zinc [periplasm] => ADP [cytosol] + H+ [cytosol] + Phosphate [cytosol] + Zinc [cytosol] | several | 3.6.3.5 | k141_15_208 or k141_15_61 | -
Zinc (Zn+2) transport out via proton antiport (periplasm) | H+ [periplasm] + Zinc [cytosol] => H+ [cytosol] + Zinc [periplasm] | several | - | k141_33_81 | -